Glycine, serine and threonine metabolism in Toxoplasma gondii ME49
Subsystem of model_Tgondii_diamond (BioSystemsUM/merlinv4_paper), a genome-scale metabolic model of Toxoplasma gondii ME49. It holds 21 reactions and 22 genes.

1. 2-Phospho-D-glycerate <=> 3-Phospho-D-glycerate, EC 5.4.2.12, 5.4.2.11
   2-Phospho-D-glycerate <=> 3-Phospho-D-glycerate  (inside)
   Genes: PGMII [TGME49_297060]

2. 3-Phospho-D-glycerate + NAD+ <=> 3-Phosphonooxypyruvate + NADH + H+, EC 1.1.1.95
   NAD+ + 3-Phospho-D-glycerate <=> 3-Phosphonooxypyruvate + H+ + NADH  (inside)
   Genes: TGME49_239820

3. O-Phospho-L-serine + 2-Oxoglutarate <=> 3-Phosphonooxypyruvate + L-Glutamate, EC 2.6.1.52
   O-Phospho-L-serine + 2-Oxoglutarate <=> 3-Phosphonooxypyruvate + L-Glutamate  (inside)
   Genes: TGME49_218780

4. Glycine + 2-Oxoglutarate <=> Glyoxylate + L-Glutamate, EC 2.6.1.44, 2.6.1.4
   Glycine + 2-Oxoglutarate <=> L-Glutamate + Glyoxylate  (inside)
   Genes: TGME49_264030

5. Choline + NAD+ <=> Betaine aldehyde + NADH + H+, EC 1.1.1.1
   Choline + NAD+ <=> H+ + Betaine aldehyde + NADH  (inside)
   Genes: TGME49_311780

6. Choline + NADP+ <=> Betaine aldehyde + NADPH + H+, EC 1.1.1.1
   Choline + NADP+ <=> H+ + Betaine aldehyde + NADPH  (inside)
   Genes: TGME49_311780

7. Succinyl-CoA + Glycine <=> 5-Aminolevulinate + CoA + CO2, EC 2.3.1.37
   Glycine + Succinyl-CoA <=> 5-Aminolevulinate + CO2 + CoA  (inside)
   Genes: TGME49_258690

8. Aminoacetone + CO2 <=> L-2-Amino-3-oxobutanoic acid, EC 1.1.1.381
   Aminoacetone + CO2 <=> L-2-Amino-3-oxobutanoic acid  (inside)

9. ATP + L-Homoserine <=> ADP + O-Phospho-L-homoserine, EC 2.7.1.39
   ATP + L-Homoserine <=> ADP + O-Phospho-L-homoserine  (inside)
   Genes: TGME49_216640

10. L-Aspartate 4-semialdehyde + Orthophosphate + NADP+ <=> 4-Phospho-L-aspartate + NADPH + H+, EC 1.2.1.11
   NADP+ + L-Aspartate 4-semialdehyde + Orthophosphate <=> H+ + 4-Phospho-L-aspartate + NADPH  (inside)
   Genes: TGME49_205420

11. ATP + L-Aspartate <=> ADP + 4-Phospho-L-aspartate, EC 2.7.2.4
   L-Aspartate + ATP <=> ADP + 4-Phospho-L-aspartate  (inside)
   Genes: TGME49_227090

12. D-Glycerate + NADP+ <=> Hydroxypyruvate + NADPH + H+, EC 1.1.1.79, 1.1.1.81
   D-Glycerate + NADP+ <=> H+ + NADPH + Hydroxypyruvate  (inside)
   Genes: TGME49_214760

13. O-Phospho-L-serine + H2O <=> L-Serine + Orthophosphate, EC 3.1.3.3
   H2O + O-Phospho-L-serine <=> L-Serine + Orthophosphate  (inside)
   Genes: TGME49_222900

14. L-Serine + Hydrogen sulfide <=> L-Cysteine + H2O, EC 4.2.1.22
   Hydrogen sulfide + L-Serine <=> H2O + L-Cysteine  (inside)
   Genes: TGME49_259180 or TGME49_325200

15. L-Cystathionine + H2O <=> L-Cysteine + Ammonia + 2-Oxobutanoate, EC 4.4.1.1
   H2O + L-Cystathionine <=> 2-Oxobutanoate + Ammonia + L-Cysteine  (inside)
   Genes: TGME49_312930

16. CDP-diacylglycerol + L-Serine <=> CMP + Phosphatidylserine, EC 2.7.8.8
   L-Serine + CDP-diacylglycerol <=> CMP + Phosphatidylserine  (inside)
   Genes: TGME49_261480

17. 5,10-Methylenetetrahydrofolate + Glycine + H2O <=> Tetrahydrofolate + L-Serine, EC 2.1.2.1
   Glycine + H2O + 5,10-Methylenetetrahydrofolate <=> L-Serine + Tetrahydrofolate  (inside)
   Genes: TGME49_234190

18. L-Serine + L-Homocysteine <=> L-Cystathionine + H2O, EC 4.2.1.22
   L-Serine + L-Homocysteine <=> H2O + L-Cystathionine  (inside)
   Genes: TGME49_259180 or TGME49_278910

19. [Protein]-S8-aminomethyldihydrolipoyllysine + Tetrahydrofolate <=> Dihydrolipoylprotein + 5,10-Methylenetetrahydrofolate + Ammonia, EC 2.1.2.10
   [Protein]-S8-aminomethyldihydrolipoyllysine + Tetrahydrofolate <=> Ammonia + Dihydrolipoylprotein + 5,10-Methylenetetrahydrofolate  (inside)
   Genes: TGME49_237470 or TGME49_283820

20. Dihydrolipoylprotein + NAD+ <=> Lipoylprotein + NADH + H+, EC 1.8.1.4
   Dihydrolipoylprotein + NAD+ <=> H+ + NADH + Lipoylprotein  (inside)
   Genes: PDHE3II [TGME49_206470] or PDHE3I [TGME49_305980]

21. Aminoacetone + H2O + Oxygen <=> Methylglyoxal + Ammonia + Hydrogen peroxide, EC 1.4.3.4, 1.4.3.21
   H2O + Oxygen + Aminoacetone <=> Ammonia + Methylglyoxal + Hydrogen peroxide  (inside)
   Genes: LSD1 [TGME49_242415]